itaconate biosynthesis I in Eutrema salsugineum
Subsystem of Eutrema_salsugineum_SEED_model (dengxiao01/model_contorl), a genome-scale metabolic model of Eutrema salsugineum. It holds 3 reactions.
The model file names no subsystems; reactions are grouped by the subsystem or pathway that their identifiers have in BiGG, VMH, KEGG or MetaCyc, so a group may be only a fragment of its pathway.

1. CisAconEquiv
   cis-Aconitate [stroma_0] <-> cis-Aconitate [cytosol_0]
   Genes: unknown gene

2. CisAconEquiv
   cis-Aconitate [mitochondria_0] <-> cis-Aconitate [cytosol_0]
   Genes: unknown gene

3. CisAconEquiv
   cis-Aconitate [peroxisome_0] <-> cis-Aconitate [cytosol_0]
   Genes: unknown gene